One subsystem of E. coli iJR904 (bioasp/meneco-pp), a genome-scale metabolic model of an organism or community that the file does not name: 13 reactions.
The model file names no subsystems; reactions are grouped by the subsystem or pathway that their identifiers have in BiGG, VMH, KEGG or MetaCyc, so a group may be only a fragment of its pathway.

1. 4-(2-Aminoethyl)-1,2-benzenediol:oxygen oxidoreductase(deaminating)(flavin-containing), EC 1.4.3.21, 1.4.3.4, 1.4.9.2
   Dopamine + H2O + O2 => Hydrogen peroxide + 3,4-Dihydroxyphenylacetaldehyde + Ammonium  (periplasm)

2. Allantoinase, EC 3.5.2.5
   Allantoin + H2O => H+ + Allantoate  (cytosol)

3. Carbamate kinase, EC 2.7.2.2
   ATP C10H12N5O13P3 + CO2 + Ammonium <=> ADP C10H12N5O10P2 + 2 H+ + Carbamoyl phosphate  (cytosol)

4. NADH:flavorubredoxin oxidoreductase, EC 1.7.1.14
   H+ + NADH + 2 Nitric oxide => H2O + NAD+ + Nitrous oxide  (cytosol)

5. Nitrate reductase (Ubiquinol-8)
   Nitrate [periplasm] + Ubiquinol-8 [cytosol] => Nitrite [periplasm] + Ubiquinone-8 [cytosol] + H2O [periplasm]

6. Nitrite Reductase (Ubiquinole-8, periplasm)
   2 H+ [periplasm] + Nitrite [periplasm] + 3 Ubiquinol-8 [cytosol] => Ammonium [periplasm] + 3 Ubiquinone-8 [cytosol] + 2 H2O [periplasm]

7. Nitrite Reductase (Menaquinole-8, periplasm)
   2 H+ [periplasm] + 3 Menaquinol 8 [cytosol] + Nitrite [periplasm] => 3 Menaquinone 8 [cytosol] + Ammonium [periplasm] + 2 H2O [periplasm]

8. Nitrate reductase (Menaquinol-8) (periplasm), EC 1.7.99.4
   Menaquinol 8 [cytosol] + Nitrate [periplasm] => Menaquinone 8 [cytosol] + Nitrite [periplasm] + H2O [periplasm]

9. Nitric oxide dioxygenase, EC 1.14.12.17
   NADH + 2 Nitric oxide + 2 O2 => H+ + 2 Nitrate + NAD+  (cytosol)

10. Nitric oxide dioxygenase, EC 1.14.12.17
   NADPH + 2 Nitric oxide + 2 O2 => NADP+ + H+ + 2 Nitrate  (cytosol)

11. Oxamate transcarbamoylase, EC 2.1.3.5
   Oxalureate + Phosphate => Carbamoyl phosphate + Oxamate  (cytosol)

12. Phenethylamine oxidase, EC 1.4.3.21, 1.4.3.22, 1.4.3.4
   H2O + O2 + Phenethylamine => Phenylacetaldehyde + Hydrogen peroxide + Ammonium  (periplasm)

13. Ureidoglycolate hydrolase, EC 3.5.1.116, 3.5.3.19
   H2O + 2 H+ + (-)-Ureidoglycolate => CO2 + 2 Ammonium + Glyoxylate  (cytosol)

Subsystem: Nitrogen metabolism